SRR9274689.asm1 (Gibbons-Lab/2021_microbiome_course_data): Glyoxylate Metabolism
Organism: an organism or community that the file does not name
5 reactions and 4 genes.
The model file names no subsystems; reactions are grouped by the subsystem or pathway that their identifiers have in BiGG, VMH, KEGG or MetaCyc, so a group may be only a fragment of its pathway.

1. Dehydroglycine Hydratase (DHGLYH)
   Dehydroglycine + H2O + H+ → Glyoxylate + Ammonium  (cytosol)
   Genes: none (spontaneous)

2. Glyoxalate carboligase (GLXCL), EC 4.1.1.47
   2 Glyoxylate + H+ → 2-Hydroxy-3-oxopropanoate + CO2  (cytosol)
   Genes: k141_220_35
   Rhea 10136, 10137; KEGG R00013; MetaNetX MNXR100303

3. Glycolate dehydrogenase (NAD) (GLYCLTDx), EC 1.1.1.26, 1.1.1.29, 1.1.1.79
   Glyoxylate + H+ + NADH → Glycolate + NAD+  (cytosol)
   Genes: k141_159_28 or k141_192_154
   Rhea 18229, 18230; KEGG R00717; MetaNetX MNXR100331

4. Glycolate dehydrogenase (NADP) (GLYCLTDy), EC 1.1.1.79
   Glyoxylate + H+ + NADPH → Glycolate + NADP+  (cytosol)
   Genes: k141_159_28 or k141_192_154
   Rhea 10992, 10993; KEGG R00465; MetaNetX MNXR100332

5. Glycerate kinase (GLYCK), EC 2.7.1.31
   ATP + (R)-Glycerate → 3-Phospho-D-glycerate + ADP + H+  (cytosol)
   Genes: k141_71_11
   Rhea 23516, 23517; KEGG R01514; MetaNetX MNXR100328

Genes: k141_220_35, k141_71_11, k141_159_28, k141_192_154